One subsystem of AGORA2 Enterococcus faecium E6045, a genome-scale metabolic model of Enterococcus faecium E6045, version 2.01: 6 reactions.

reaction | equation | compartment | EC | gene rule | PMID
Cobinamide adenyltransferase | ATP + Cobinamide + proton <-> Adenosyl cobinamide + triphosphate(5-) | cytosol | 2.5.1.17 | - | -
Adenosyl cobinamide kinase | Adenosyl cobinamide + ATP -> Adenosyl cobinamide phosphate + ADP + proton | cytosol | 2.7.1.156 | - | -
Adenosyl cobinamide phosphate guanyltransferase | Adenosyl cobinamide phosphate + GTP + proton -> Adenosine-GDP-cobinamide + Diphosphate | cytosol | 2.7.1.156 | - | -
Adenosylcobalamin 5-phosphate synthase | Adenosine-GDP-cobinamide + N1-(alpha-D-ribosyl)-5,6-dimethylbenzimidazole -> Adenosylcobalamin + GMP + proton | cytosol | 3.1.3.73 | - | -
Oxygen Independent coproporphyrinogen-III oxidase | 2 S-Adenosyl-L-methionine + Coproporphyrinogen III -> 2 Carbon dioxide + 2 5-Deoxyadenosine + 2 L-methionine + Protoporphyrinogen IX | cytosol | 1.3.99.22 | - | -
alpha-ribazole 5-phosphate phosphatase | N1-(5-Phospho-alpha-D-ribosyl)-5,6-dimethylbenzimidazole + Water -> hydrogenphosphate + N1-(alpha-D-ribosyl)-5,6-dimethylbenzimidazole | cytosol | 3.1.3.- | - | -

Subsystem: Vitamin B12 metabolism